Glycolysis / Gluconeogenesis in an organism or community that the file does not name
Subsystem of BF_SR_Cellulose (itsamit/BovineGut), a genome-scale metabolic model of an organism or community that the file does not name. It holds 42 reactions and 46 genes.
The model file names no subsystems; reactions are grouped by the subsystem or pathway that their identifiers have in BiGG, VMH, KEGG or MetaCyc, so a group may be only a fragment of its pathway.

- Oxaloacetate + ATP -> CO2 + Phosphoenolpyruvate + ADP in the c0sr. ATP oxaloacetate carboxy lyase transphosphorylatingphosphoenolpyruvate forming (EC 4.1.1.49), encoded by fig|6666666.1104745.peg.358.
- ITP + Oxaloacetate <-> IDP + CO2 + Phosphoenolpyruvate in the c0sr. ITP oxaloacetate carboxy lyase adding ITP phosphoenolpyruvate forming (EC 4.1.1.32), encoded by fig|6666666.1104745.peg.630.
- ATP + Pyruvate <-> ADP + Phosphoenolpyruvate + H+ in the c0sr. ATP pyruvate 2 O phosphotransferase (EC 2.7.1.40), encoded by fig|6666666.1104745.peg.1760.
- 2-Phospho-D-glycerate <-> H2O + Phosphoenolpyruvate in the c0sr. 2 phospho D glycerate hydro lyase phosphoenolpyruvate forming (EC 4.2.1.11), encoded by fig|6666666.1104745.peg.2626.
- H2O + Salicin-6P -> beta-D-Glucose 6-phosphate + Saligenin in the c0sr. Salicin 6-phosphate glucohydrolase (EC 3.2.1.86), encoded by fig|6666666.1104745.peg.2295 or fig|6666666.1104745.peg.2226 or fig|6666666.1104745.peg.2226 or fig|6666666.1104745.peg.2295.
- beta-D-Glucose 6-phosphate <-> D-fructose-6-phosphate in the c0sr. beta-D-Glucose 6-phosphate ketol-isomerase (EC 5.3.1.9), encoded by fig|6666666.1104745.peg.2041.
- beta-D-Glucose + ATP <-> ADP + H+ + beta-D-Glucose 6-phosphate in the c0sr. ATP beta D glucose 6 phosphotransferase (EC 2.7.1.1, 2.7.1.2), encoded by fig|6666666.1104745.peg.1113.
- D-glucose-6-phosphate <-> beta-D-Glucose 6-phosphate in the c0sr. alpha-D-Glucose 6-phosphate ketol-isomerase (EC 5.1.3.15, 5.3.1.9), encoded by fig|6666666.1104745.peg.2041.
- NAD + Phosphate + Glyceraldehyde3-phosphate <-> 1,3-Bisphospho-D-glycerate + NADH + H+ in the c0sr. D-Glyceraldehyde-3-phosphate:NAD+ oxidoreductase(phosphorylating) (EC 1.2.1.12, 1.2.1.59), encoded by fig|6666666.1104745.peg.130.
- ATP + 3-Phosphoglycerate <-> ADP + 1,3-Bisphospho-D-glycerate in the c0sr. ATP:3-phospho-D-glycerate 1-phosphotransferase (EC 2.7.2.3), encoded by fig|6666666.1104745.peg.131.
- H+ + 1,3-Bisphospho-D-glycerate <-> DPG in the c0sr. 3 phospho D glycerate 1 2 phosphomutase (EC 5.4.2.1, 5.4.2.4), encoded by fig|6666666.1104745.peg.1902 or fig|6666666.1104745.peg.2042.
- Oxaloacetate + GTP -> CO2 + GDP + Phosphoenolpyruvate in the c0sr. GTP oxaloacetate carboxy lyase adding GTPphosphoenolpyruvate forming (EC 4.1.1.32), encoded by fig|6666666.1104745.peg.630.
- NAD + L-Lactate <-> NADH + Pyruvate + H+ in the c0sr. (S)-Lactate:NAD+ oxidoreductase (EC 1.1.1.27), encoded by fig|6666666.1104745.peg.2141 or fig|6666666.1104745.peg.2504 or fig|6666666.1104745.peg.2141 or fig|6666666.1104745.peg.2504.
- Pyruvate + TPP + H+ -> 2-Hydroxyethyl-ThPP + CO2 in the c0sr. pyruvate thiamin diphosphate acetaldehydetransferase decarboxylating (EC 1.2.4.1, 2.2.1.6, 4.1.1.1), encoded by (fig|6666666.1104745.peg.2099 or fig|6666666.1104745.peg.2855) and (fig|6666666.1104745.peg.2098 or fig|6666666.1104745.peg.2850).
- Glyceraldehyde3-phosphate <-> Glycerone-phosphate in the c0sr. D glyceraldehyde 3 phosphate aldose ketose isomerase (EC 5.3.1.1), encoded by fig|6666666.1104745.peg.132.
- H2O + Arbutin-6P -> Quinol + beta-D-Glucose 6-phosphate in the c0sr. Arbutin 6-phosphate glucohydrolase (EC 3.2.1.86), encoded by fig|6666666.1104745.peg.2226 or fig|6666666.1104745.peg.2295 or fig|6666666.1104745.peg.2226 or fig|6666666.1104745.peg.2295.
- 2-Phospho-D-glycerate <-> 3-Phosphoglycerate in the c0sr. 2-Phospho-D-glycerate 2,3-phosphomutase (EC 5.4.2.1, 5.4.2.11, 5.4.2.12), encoded by fig|6666666.1104745.peg.133.
- Ethanol + NAD <-> NADH + H+ + Acetaldehyde in the c0sr. Ethanol:NAD+ oxidoreductase (EC 1.1.1.1, 1.1.1.71), encoded by fig|6666666.1104745.peg.243 or fig|6666666.1104745.peg.243.
- D-Glucose <-> beta-D-Glucose in the c0sr. D glucose 1 epimerase (EC 5.1.3.3), encoded by fig|6666666.1104745.peg.2145.
- Glucose-1-phosphate <-> D-glucose-6-phosphate in the c0sr. alpha-D-Glucose 1-phosphate 1,6-phosphomutase (EC 5.4.2.2, 5.4.2.5), no gene assigned.
- Oxaloacetate + ATP -> CO2 + Phosphoenolpyruvate + ADP in the c0bf. ATP oxaloacetate carboxy lyase transphosphorylatingphosphoenolpyruvate forming (EC 4.1.1.49), encoded by fig|6666666.1032887.peg.2972.
- ITP + Oxaloacetate <-> IDP + CO2 + Phosphoenolpyruvate in the c0bf. ITP oxaloacetate carboxy lyase adding ITP phosphoenolpyruvate forming (EC 4.1.1.32), encoded by fig|6666666.1032887.peg.351.
- ATP + Pyruvate <-> ADP + Phosphoenolpyruvate + H+ in the c0bf. ATP pyruvate 2 O phosphotransferase (EC 2.7.1.40), encoded by fig|6666666.1032887.peg.3053.
- 2-Phospho-D-glycerate <-> H2O + Phosphoenolpyruvate in the c0bf. 2 phospho D glycerate hydro lyase phosphoenolpyruvate forming (EC 4.2.1.11), encoded by fig|6666666.1032887.peg.2130.
- NAD + Phosphate + Glyceraldehyde3-phosphate <-> 1,3-Bisphospho-D-glycerate + NADH + H+ in the c0bf. D-Glyceraldehyde-3-phosphate:NAD+ oxidoreductase(phosphorylating) (EC 1.2.1.12, 1.2.1.59), encoded by fig|6666666.1032887.peg.3739.
- ATP + 3-Phosphoglycerate <-> ADP + 1,3-Bisphospho-D-glycerate in the c0bf. ATP:3-phospho-D-glycerate 1-phosphotransferase (EC 2.7.2.3), encoded by fig|6666666.1032887.peg.3740 or fig|6666666.1032887.peg.2595.
- H+ + 1,3-Bisphospho-D-glycerate <-> DPG in the c0bf. 3 phospho D glycerate 1 2 phosphomutase (EC 5.4.2.1, 5.4.2.4), encoded by fig|6666666.1032887.peg.2827.
- GTP + Oxaloacetate -> CO2 + GDP + Phosphoenolpyruvate in the c0bf. GTP oxaloacetate carboxy lyase adding GTPphosphoenolpyruvate forming (EC 4.1.1.32), encoded by fig|6666666.1032887.peg.351.
- NAD + L-Lactate <-> NADH + Pyruvate + H+ in the c0bf. (S)-Lactate:NAD+ oxidoreductase (EC 1.1.1.27), encoded by fig|6666666.1032887.peg.116 or fig|6666666.1032887.peg.116.
- Pyruvate + TPP + H+ -> 2-Hydroxyethyl-ThPP + CO2 in the c0bf. pyruvate thiamin diphosphate acetaldehydetransferase decarboxylating (EC 1.2.4.1, 2.2.1.6, 4.1.1.1), encoded by (fig|6666666.1032887.peg.34 or fig|6666666.1032887.peg.3628) and (fig|6666666.1032887.peg.3627 or fig|6666666.1032887.peg.3624).
- Glyceraldehyde3-phosphate <-> Glycerone-phosphate in the c0bf. D glyceraldehyde 3 phosphate aldose ketose isomerase (EC 5.3.1.1), encoded by fig|6666666.1032887.peg.3741.
- 2 H+ + 2 Glucose-1-phosphate <-> alpha-D-glucose-1,6-biphosphate + D-Glucose in the c0bf. D-Glucose-1-phosphate:D-glucose-1-phosphate 6-phosphotransferase (EC 2.7.1.41), encoded by fig|6666666.1032887.peg.2509 or fig|6666666.1032887.peg.4022.
- D-Glucose <-> beta-D-Glucose in the c0bf. D glucose 1 epimerase (EC 5.1.3.3), encoded by fig|6666666.1032887.peg.2123.
- ATP + beta-D-Glucose <-> ADP + H+ + beta-D-Glucose 6-phosphate in the c0bf. ATP beta D glucose 6 phosphotransferase (EC 2.7.1.1, 2.7.1.2), encoded by fig|6666666.1032887.peg.3243.
- beta-D-Glucose 6-phosphate <-> D-fructose-6-phosphate in the c0bf. beta-D-Glucose 6-phosphate ketol-isomerase (EC 5.3.1.9), encoded by fig|6666666.1032887.peg.1136.
- D-glucose-6-phosphate <-> beta-D-Glucose 6-phosphate in the c0bf. alpha-D-Glucose 6-phosphate ketol-isomerase (EC 5.1.3.15, 5.3.1.9), encoded by fig|6666666.1032887.peg.1136.
- D-Glucose + Protein N-pros-phosphohistidine -> Protein histidine + D-glucose-6-phosphate in the c0bf. Protein-N(pai)-phosphohistidine:sugar N(pai)-phosphotransferase (EC 2.7.1.69), no gene assigned.
- Glucose-1-phosphate <-> D-glucose-6-phosphate in the c0bf. alpha-D-Glucose 1-phosphate 1,6-phosphomutase (EC 5.4.2.2, 5.4.2.5), encoded by fig|6666666.1032887.peg.650.
- D-Glucose + Protein N-pros-phosphohistidine <-> 6-O-phosphonato-alpha-D-glucopyranose + Protein histidine in the c0bf. protein-N(pi)-phosphohistidine:D-glucose 6-phosphotransferase, no gene assigned.
- 2-Phospho-D-glycerate <-> 3-Phosphoglycerate in the c0bf. 2-Phospho-D-glycerate 2,3-phosphomutase (EC 5.4.2.1, 5.4.2.11, 5.4.2.12), encoded by fig|6666666.1032887.peg.311.
- Ethanol + NAD <-> NADH + H+ + Acetaldehyde in the c0bf. Ethanol:NAD+ oxidoreductase (EC 1.1.1.1, 1.1.1.71), encoded by fig|6666666.1032887.peg.3597 or fig|6666666.1032887.peg.578 or fig|6666666.1032887.peg.578 or fig|6666666.1032887.peg.3597.
- H2O + NAD + Acetaldehyde -> NADH + Acetate + 2 H+ in the c0bf. Acetaldehyde:NAD+ oxidoreductase (EC 1.2.1.3, 1.2.1.5), encoded by fig|6666666.1032887.peg.4136.